Transport, Inner Membrane in an organism or community that the file does not name
Subsystem of NT5072 (franciscozorrilla/melanie_screen_GEMs), a genome-scale metabolic model of an organism or community that the file does not name. It holds 118 reactions and 58 genes.
The model file names no subsystems; reactions are grouped by the subsystem or pathway that their identifiers have in BiGG, VMH, KEGG or MetaCyc, so a group may be only a fragment of its pathway.

- 1,2-Diacyl-sn-glycerol (didodecanoyl, n-C12:0) [periplasm] -> 1,2-Diacyl-sn-glycerol (didodecanoyl, n-C12:0) [cytosol]. 1,2 diacylglycerol transport via flipping (periplasm to cytoplasm, n-C12:0), no gene assigned.
- 1,2-Diacyl-sn-glycerol (ditetradecanoyl, n-C14:0) [periplasm] -> 1,2-Diacyl-sn-glycerol (ditetradecanoyl, n-C14:0) [cytosol]. 1,2 diacylglycerol transport via flipping (periplasm to cytoplasm, n-C14:0), no gene assigned.
- 1,2-Diacyl-sn-glycerol (ditetradec-7-enoyl, n-C14:1) [periplasm] -> 1,2-Diacyl-sn-glycerol (ditetradec-7-enoyl, n-C14:1) [cytosol]. 1,2 diacylglycerol transport via flipping (periplasm to cytoplasm, n-C14:1), no gene assigned.
- 1,2-Diacyl-sn-glycerol (dihexadec-9-enoyl, n-C16:1) [periplasm] -> 1,2-Diacyl-sn-glycerol (dihexadec-9-enoyl, n-C16:1) [cytosol]. 1,2 diacylglycerol transport via flipping (periplasm to cytoplasm, n-C16:1), no gene assigned.
- 1,2-Diacyl-sn-glycerol (dioctadecanoyl, n-C18:0) [periplasm] -> 1,2-Diacyl-sn-glycerol (dioctadecanoyl, n-C18:0) [cytosol]. 1,2 diacylglycerol transport via flipping (periplasm to cytoplasm, n-C18:0), no gene assigned.
- 1,2-Diacyl-sn-glycerol (dioctadec-11-enoyl, n-C18:1) [periplasm] -> 1,2-Diacyl-sn-glycerol (dioctadec-11-enoyl, n-C18:1) [cytosol]. 1,2 diacylglycerol transport via flipping (periplasm to cytoplasm, n-C18:1), no gene assigned.
- ATP [cytosol] + H2O [cytosol] + 1,4-alpha-D-glucan [periplasm] -> 1,4-alpha-D-glucan [cytosol] + ADP [cytosol] + H+ [cytosol] + Phosphate [cytosol]. 1,4-alpha-D-glucan transport via ABC system (periplasm), no gene assigned.
- 2-Acyl-sn-glycero-3-phosphoethanolamine (n-C14:0) [periplasm] -> 2-Acyl-sn-glycero-3-phosphoethanolamine (n-C14:0) [cytosol]. 2-Acyl-sn-glycero-3-phosphoethanolamine (n-C14:0) transporter via facilitated diffusion (periplasm), no gene assigned.
- 2-Acyl-sn-glycero-3-phosphoethanolamine (n-C14:1) [periplasm] -> 2-Acyl-sn-glycero-3-phosphoethanolamine (n-C14:1) [cytosol]. 2-Acyl-sn-glycero-3-phosphoethanolamine (n-C14:1) transporter via facilitated diffusion (periplasm), no gene assigned.
- 2-Acyl-sn-glycero-3-phosphoethanolamine (n-C16:0) [periplasm] -> 2-Acyl-sn-glycero-3-phosphoethanolamine (n-C16:0) [cytosol]. 2-Acyl-sn-glycero-3-phosphoethanolamine (n-C16:0) transporter via facilitated diffusion (periplasm), no gene assigned.
- 2-Acyl-sn-glycero-3-phosphoethanolamine (n-C18:0) [periplasm] -> 2-Acyl-sn-glycero-3-phosphoethanolamine (n-C18:0) [cytosol]. 2-Acyl-sn-glycero-3-phosphoethanolamine (n-C18:0) transporter via facilitated diffusion (periplasm), no gene assigned.
- 2-Acyl-sn-glycero-3-phosphoethanolamine (n-C18:1) [periplasm] -> 2-Acyl-sn-glycero-3-phosphoethanolamine (n-C18:1) [cytosol]. 2-Acyl-sn-glycero-3-phosphoethanolamine (n-C18:1) transporter via facilitated diffusion (periplasm), no gene assigned.
- 2-Acyl-sn-glycero-3-phosphoglycerol (n-C14:0) [periplasm] -> 2-Acyl-sn-glycero-3-phosphoglycerol (n-C14:0) [cytosol]. 2-Acyl-sn-glycero-3-phosphoglycerol (n-C14:0) transporter via facilitated diffusion (periplasm), no gene assigned.
- 2-Acyl-sn-glycero-3-phosphoglycerol (n-C16:0) [periplasm] -> 2-Acyl-sn-glycero-3-phosphoglycerol (n-C16:0) [cytosol]. 2-Acyl-sn-glycero-3-phosphoglycerol (n-C16:0) transporter via facilitated diffusion (periplasm), no gene assigned.
- 2-Acyl-sn-glycero-3-phosphoglycerol (n-C16:1) [periplasm] -> 2-Acyl-sn-glycero-3-phosphoglycerol (n-C16:1) [cytosol]. 2-Acyl-sn-glycero-3-phosphoglycerol (n-C16:1) transporter via facilitated diffusion (periplasm), no gene assigned.
- 2-Acyl-sn-glycero-3-phosphoglycerol (n-C18:1) [periplasm] -> 2-Acyl-sn-glycero-3-phosphoglycerol (n-C18:1) [cytosol]. 2-Acyl-sn-glycero-3-phosphoglycerol (n-C18:1) transporter via facilitated diffusion (periplasm), no gene assigned.
- 3-Hydroxypropanoate [cytosol] + H+ [cytosol] -> 3-Hydroxypropanoate [periplasm] + H+ [periplasm]. 3-hydroxypropionate transport via proton symport (periplasm), no gene assigned.
- H+ [periplasm] + 3-Oxoadipate [periplasm] <-> H+ [cytosol] + 3-Oxoadipate [cytosol]. 3OXOADPt LPAREN pp RPAREN, no gene assigned.
- H+ [periplasm] + 4-Hydroxyphenylacetate [periplasm] -> H+ [cytosol] + 4-Hydroxyphenylacetate [cytosol]. 4 hydroxyphenylacetate transport in via proton symport periplasm, encoded by NZ_JVGP01000037_1_115.
- Phosphoenolpyruvate [cytosol] + N-Acetyl-D-mannosamine [periplasm] -> N-Acetyl-D-mannosamine 6-phosphate [cytosol] + Pyruvate [cytosol]. N-acetyl-D-mannosamine transport via PTS  (periplasm), encoded by (NZ_JVGP01000036_1_17 and NZ_JVGP01000036_1_18) or (NZ_JVGP01000036_1_17 and NZ_JVGP01000036_1_18 and NZ_JVGP01000036_1_19).
- Adenine [periplasm] + H+ [periplasm] <-> Adenine [cytosol] + H+ [cytosol]. Adenine transport via proton symport (reversible) (periplasm), encoded by NZ_JVGP01000036_1_22.
- ATP [cytosol] + H2O [cytosol] + D-Alanyl-D-alanine [periplasm] -> ADP [cytosol] + D-Alanyl-D-alanine [cytosol] + H+ [cytosol] + Phosphate [cytosol]. D-alanyl-D-alanine (DalaDala) transport via ABC system (periplasm), encoded by NZ_JVGP01000008_1_31.
- ATP [cytosol] + H2O [cytosol] + L-Arabinose [periplasm] -> ADP [cytosol] + L-Arabinose [cytosol] + H+ [cytosol] + Phosphate [cytosol]. L-arabinose transport via ABC system (periplasm) (EC 3.6.3.17), encoded by NZ_JVGP01000029_1_46.
- L-Arabinose [periplasm] + H+ [periplasm] <-> L-Arabinose [cytosol] + H+ [cytosol]. L-arabinose transport via proton symport (periplasm), no gene assigned.
- ATP [cytosol] + H2O [cytosol] + L-Arginine [periplasm] -> ADP [cytosol] + L-Arginine [cytosol] + H+ [cytosol] + Phosphate [cytosol]. L-arginine transport via ABC system (periplasm) (EC 3.6.3.21), encoded by NZ_JVGP01000013_1_42 or NZ_JVGP01000025_1_17 or NZ_JVGP01000037_1_255 or (NZ_JVGP01000029_1_78 and NZ_JVGP01000033_1_13) or (NZ_JVGP01000029_1_78 and NZ_JVGP01000037_1_255).
- Agmatine [cytosol] + L-Arginine [periplasm] <-> L-Arginine [cytosol] + Agmatine [periplasm]. Arginine/agmatine antiport (periplasm), encoded by NZ_JVGP01000008_1_78.
- ATP [cytosol] + H2O [cytosol] + L-Aspartate [periplasm] -> ADP [cytosol] + L-Aspartate [cytosol] + H+ [cytosol] + Phosphate [cytosol]. L-aspartate transport via ABC system (periplasm) (EC 3.6.3.21), encoded by NZ_JVGP01000016_1_28 or NZ_JVGP01000029_1_77.
- ATP [cytosol] + H2O [cytosol] + Calcium [periplasm] -> ADP [cytosol] + Calcium [cytosol] + H+ [cytosol] + Phosphate [cytosol]. Calcium transport via ABC system (periplasm) (EC 3.6.3.8), encoded by NZ_JVGP01000033_1_162.
- Phosphoenolpyruvate [cytosol] + Cellobiose [extracellular space] -> Pyruvate [cytosol] + 6pgg c [cytosol]. Cellobiose transport via PEPPyr PTS, encoded by (NZ_JVGP01000028_1_10 and NZ_JVGP01000029_1_26 and NZ_JVGP01000029_1_27) or (NZ_JVGP01000028_1_11 and NZ_JVGP01000029_1_26 and NZ_JVGP01000029_1_27) or (NZ_JVGP01000028_1_10 and NZ_JVGP01000028_1_12 and NZ_JVGP01000029_1_26 and NZ_JVGP01000029_1_27).
- ATP [cytosol] + H2O [cytosol] + Choline [periplasm] -> ADP [cytosol] + Choline [cytosol] + H+ [cytosol] + Phosphate [cytosol]. Choline transport via ABC system (periplasm), encoded by NZ_JVGP01000016_1_28 or NZ_JVGP01000030_1_9.
- ATP [cytosol] + H2O [cytosol] + L-Carnitine [periplasm] -> ADP [cytosol] + L-Carnitine [cytosol] + H+ [cytosol] + Phosphate [cytosol]. L-carnitine transport via ABC system (periplasm), encoded by NZ_JVGP01000018_1_25 or NZ_JVGP01000030_1_9.
- L-Carnitine [periplasm] + H+ [periplasm] <-> L-Carnitine [cytosol] + H+ [cytosol]. L-carnitine outward transport (H+ antiport), no gene assigned.
- ATP [cytosol] + H2O [cytosol] + D-Carnitine [periplasm] -> ADP [cytosol] + D-Carnitine [cytosol] + H+ [cytosol] + Phosphate [cytosol]. D-carnitine transport via ABC system (periplasm), encoded by NZ_JVGP01000018_1_25.
- D-Carnitine [periplasm] + H+ [periplasm] <-> D-Carnitine [cytosol] + H+ [cytosol]. D-carnitine outward transport (H+ antiport), no gene assigned.
- ATP [cytosol] + H2O [cytosol] + Cu2+ [periplasm] -> ADP [cytosol] + Cu2+ [cytosol] + H+ [cytosol] + Phosphate [cytosol]. Copper transport via ABC system (periplasm) (EC 3.6.3.4), encoded by NZ_JVGP01000016_1_75.
- H+ [periplasm] + D Arabinose [cytosol] -> H+ [cytosol] + D Arabinose [periplasm]. D-arabinose transport via proton antiport (periplasm), encoded by NZ_JVGP01000033_1_18.
- GTP [cytosol] + H2O [cytosol] + Fe3+ [periplasm] -> Fe3+ [cytosol] + GDP [cytosol] + H+ [cytosol] + Phosphate [cytosol]. Iron (III) transport via ABC system (GTP) (periplasm), encoded by NZ_JVGP01000033_1_178.
- Phosphoenolpyruvate [cytosol] + D-Fructose [periplasm] -> D-Fructose 6-phosphate [cytosol] + Pyruvate [cytosol]. Fructose transport via PEP:Pyr PTS (f6p generating) (periplasm), encoded by (NZ_JVGP01000036_1_17 and NZ_JVGP01000036_1_18) or (NZ_JVGP01000036_1_17 and NZ_JVGP01000036_1_18 and NZ_JVGP01000036_1_19).
- ATP [cytosol] + H2O [cytosol] + Sn-Glycero-3-phosphocholine [periplasm] -> ADP [cytosol] + Sn-Glycero-3-phosphocholine [cytosol] + H+ [cytosol] + Phosphate [cytosol]. Sn-glycerol-3-phosphocholine transport via ABC system (periplasm), encoded by NZ_JVGP01000012_1_68.
- ATP [cytosol] + H2O [cytosol] + Sn-Glycero-3-phosphoethanolamine [periplasm] -> ADP [cytosol] + Sn-Glycero-3-phosphoethanolamine [cytosol] + H+ [cytosol] + Phosphate [cytosol]. Sn-glycerol-3-phosphoethanolamine transport via ABC system (periplasm), encoded by NZ_JVGP01000012_1_68.
- ATP [cytosol] + H2O [cytosol] + Glycerophosphoglycerol [periplasm] -> ADP [cytosol] + Glycerophosphoglycerol [cytosol] + H+ [cytosol] + Phosphate [cytosol]. Sn-glycerol-3-phosphoglycerol transport via ABC system (periplasm), encoded by NZ_JVGP01000012_1_68.
- ATP [cytosol] + H2O [cytosol] + Sn-Glycero-3-phospho-1-inositol [periplasm] -> ADP [cytosol] + Sn-Glycero-3-phospho-1-inositol [cytosol] + H+ [cytosol] + Phosphate [cytosol]. Sn-glycerol-3-phosphoethanolamine transport via ABC system (periplasm), encoded by NZ_JVGP01000012_1_68.
- ATP [cytosol] + H2O [cytosol] + Glycerophosphoserine [periplasm] -> ADP [cytosol] + Glycerophosphoserine [cytosol] + H+ [cytosol] + Phosphate [cytosol]. Sn-glycerol-3-phosphoserine transport via ABC system (periplasm), encoded by NZ_JVGP01000012_1_68.
- ATP [cytosol] + H2O [cytosol] + D-Galactose [periplasm] -> ADP [cytosol] + D-Galactose [cytosol] + H+ [cytosol] + Phosphate [cytosol]. D-galactose transport via ABC system (periplasm) (EC 3.6.3.17), encoded by NZ_JVGP01000013_1_64 or NZ_JVGP01000018_1_26 or (NZ_JVGP01000013_1_63 and NZ_JVGP01000013_1_64).
- Phosphoenolpyruvate [cytosol] + D-Glucosamine [periplasm] -> D-Glucosamine 6-phosphate [cytosol] + Pyruvate [cytosol]. D-glucosamine transport via PEP:Pyr PTS (periplasm), encoded by (NZ_JVGP01000036_1_17 and NZ_JVGP01000036_1_18) or (NZ_JVGP01000036_1_17 and NZ_JVGP01000036_1_18 and NZ_JVGP01000036_1_19).
- Phosphoenolpyruvate [cytosol] + D-Glucose [periplasm] -> D-Glucose 6-phosphate [cytosol] + Pyruvate [cytosol]. D-glucose transport via PEP:Pyr PTS (periplasm), encoded by (NZ_JVGP01000036_1_17 and NZ_JVGP01000036_1_18) or (NZ_JVGP01000036_1_17 and NZ_JVGP01000036_1_18 and NZ_JVGP01000036_1_19).
- ATP [cytosol] + H2O [cytosol] + L-Glutamate [periplasm] -> ADP [cytosol] + L-Glutamate [cytosol] + H+ [cytosol] + Phosphate [cytosol]. L-glutamate transport via ABC system (periplasm) (EC 3.6.3.21), encoded by NZ_JVGP01000016_1_28 or NZ_JVGP01000029_1_77.
- ATP [cytosol] + H2O [cytosol] + Glycerol 3-phosphate [periplasm] -> ADP [cytosol] + Glycerol 3-phosphate [cytosol] + H+ [cytosol] + Phosphate [cytosol]. Sn-Glycerol 3-phosphate transport via ABC system (periplasm) (EC 3.6.3.20), encoded by NZ_JVGP01000012_1_68.
- Glycerol [cytosol] <-> Glycerol [periplasm]. Glycerol transport via channel (periplasm), spontaneous (no gene).
- H2O [periplasm] <-> H2O [cytosol]. H2O transport via diffusion (periplasm), spontaneous (no gene).
- Hydrogen sulfide [cytosol] -> Hydrogen sulfide [periplasm]. H2s transport (periplasm), spontaneous (no gene).
- ATP [cytosol] + H2O [cytosol] + L-Histidine [periplasm] -> ADP [cytosol] + H+ [cytosol] + L-Histidine [cytosol] + Phosphate [cytosol]. L-histidine transport via ABC system (periplasm) (EC 3.6.3.21), encoded by NZ_JVGP01000013_1_42 or NZ_JVGP01000025_1_17 or NZ_JVGP01000033_1_13 or NZ_JVGP01000037_1_255.
- ATP [cytosol] + H2O [cytosol] + L-Isoleucine [periplasm] -> ADP [cytosol] + H+ [cytosol] + L-Isoleucine [cytosol] + Phosphate [cytosol]. L-isoleucine transport via ABC system (periplasm), encoded by NZ_JVGP01000033_1_147 or (NZ_JVGP01000033_1_143 and NZ_JVGP01000033_1_147) or (NZ_JVGP01000033_1_145 and NZ_JVGP01000033_1_146 and NZ_JVGP01000033_1_147) or (NZ_JVGP01000033_1_143 and NZ_JVGP01000033_1_145 and NZ_JVGP01000033_1_146 and NZ_JVGP01000033_1_147).
- H+ [periplasm] + L-Isoleucine [periplasm] <-> H+ [cytosol] + L-Isoleucine [cytosol]. L-isoleucine reversible transport via proton symport (periplasm), no gene assigned.
- ATP [cytosol] + H2O [cytosol] + L-Leucine [periplasm] -> ADP [cytosol] + H+ [cytosol] + L-Leucine [cytosol] + Phosphate [cytosol]. L-leucine transport via ABC system (periplasm), encoded by NZ_JVGP01000033_1_13 or NZ_JVGP01000033_1_147 or (NZ_JVGP01000033_1_143 and NZ_JVGP01000033_1_147) or (NZ_JVGP01000033_1_145 and NZ_JVGP01000033_1_146 and NZ_JVGP01000033_1_147) or (NZ_JVGP01000033_1_143 and NZ_JVGP01000033_1_145 and NZ_JVGP01000033_1_146 and NZ_JVGP01000033_1_147).
- ATP [cytosol] + H2O [cytosol] + L-Lysine [periplasm] -> ADP [cytosol] + H+ [cytosol] + L-Lysine [cytosol] + Phosphate [cytosol]. L-lysine transport via ABC system (periplasm) (EC 3.6.3.21), encoded by NZ_JVGP01000013_1_42 or NZ_JVGP01000013_1_90 or NZ_JVGP01000025_1_17 or NZ_JVGP01000033_1_126 or NZ_JVGP01000037_1_255 or (NZ_JVGP01000029_1_78 and NZ_JVGP01000033_1_13) or (NZ_JVGP01000029_1_78 and NZ_JVGP01000037_1_255).
- Phosphoenolpyruvate [cytosol] + D-Mannose [periplasm] -> D-Mannose 6-phosphate [cytosol] + Pyruvate [cytosol]. D-mannose transport via PEP:Pyr PTS (periplasm), encoded by (NZ_JVGP01000036_1_17 and NZ_JVGP01000036_1_18) or (NZ_JVGP01000036_1_17 and NZ_JVGP01000036_1_18 and NZ_JVGP01000036_1_19).
- H+ [periplasm] + Mn2+ [periplasm] -> H+ [cytosol] + Mn2+ [cytosol]. Manganese (Mn+2) transport in via proton symport (periplasm), encoded by NZ_JVGP01000027_1_11.
- ATP [cytosol] + H2O [cytosol] + Nitrate [periplasm] -> ADP [cytosol] + H+ [cytosol] + Nitrate [cytosol] + Phosphate [cytosol]. Nitrate transport via ABC system (periplasm) (EC 3.6.3.26), encoded by NZ_JVGP01000016_1_28.
- ATP [cytosol] + H2O [cytosol] + Ornithine [periplasm] -> ADP [cytosol] + H+ [cytosol] + Ornithine [cytosol] + Phosphate [cytosol]. Ornithine transport via ABC system (periplasm) (EC 3.6.3.21), encoded by NZ_JVGP01000025_1_17 or NZ_JVGP01000037_1_255 or (NZ_JVGP01000029_1_78 and NZ_JVGP01000033_1_13) or (NZ_JVGP01000029_1_78 and NZ_JVGP01000037_1_255).
- ATP [cytosol] + H2O [cytosol] + 1,2-didodecanoyl-sn-glycerol 3-phosphate [cytosol] -> ADP [cytosol] + H+ [cytosol] + Phosphate [cytosol] + 1,2-didodecanoyl-sn-glycerol 3-phosphate [periplasm]. Phosphatidate transport via ABC system (n-C12:0, periplasm), encoded by NZ_JVGP01000033_1_25 or NZ_JVGP01000037_1_56.
- ATP [cytosol] + H2O [cytosol] + 1,2-ditetradecanoyl-sn-glycerol 3-phosphate [cytosol] -> ADP [cytosol] + H+ [cytosol] + Phosphate [cytosol] + 1,2-ditetradecanoyl-sn-glycerol 3-phosphate [periplasm]. Phosphatidate transport via ABC system (n-C14:0, periplasm), encoded by NZ_JVGP01000033_1_25 or NZ_JVGP01000037_1_56.
- ATP [cytosol] + H2O [cytosol] + 1,2-ditetradec-7-enoyl-sn-glycerol 3-phosphate [cytosol] -> ADP [cytosol] + H+ [cytosol] + Phosphate [cytosol] + 1,2-ditetradec-7-enoyl-sn-glycerol 3-phosphate [periplasm]. Phosphatidate transport via ABC system (n-C14:1, periplasm), encoded by NZ_JVGP01000033_1_25 or NZ_JVGP01000037_1_56.
- ATP [cytosol] + H2O [cytosol] + 1,2-dihexadecanoyl-sn-glycerol 3-phosphate [cytosol] -> ADP [cytosol] + H+ [cytosol] + Phosphate [cytosol] + 1,2-dihexadecanoyl-sn-glycerol 3-phosphate [periplasm]. Phosphatidate transport via ABC system (n-C16:0, periplasm), encoded by NZ_JVGP01000033_1_25 or NZ_JVGP01000037_1_56.
- ATP [cytosol] + H2O [cytosol] + 1,2-dihexadec-9-enoyl-sn-glycerol 3-phosphate [cytosol] -> ADP [cytosol] + H+ [cytosol] + Phosphate [cytosol] + 1,2-dihexadec-9-enoyl-sn-glycerol 3-phosphate [periplasm]. Phosphatidate transport via ABC system (n-C16:1, periplasm), encoded by NZ_JVGP01000033_1_25 or NZ_JVGP01000037_1_56.
- ATP [cytosol] + H2O [cytosol] + 1,2-dioctadecanoyl-sn-glycerol 3-phosphate [cytosol] -> ADP [cytosol] + H+ [cytosol] + Phosphate [cytosol] + 1,2-dioctadecanoyl-sn-glycerol 3-phosphate [periplasm]. Phosphatidate transport via ABC system (n-C18:0, periplasm), encoded by NZ_JVGP01000033_1_25 or NZ_JVGP01000037_1_56.
- ATP [cytosol] + H2O [cytosol] + 1,2-dioctadec-11-enoyl-sn-glycerol 3-phosphate [cytosol] -> ADP [cytosol] + H+ [cytosol] + Phosphate [cytosol] + 1,2-dioctadec-11-enoyl-sn-glycerol 3-phosphate [periplasm]. Phosphatidate transport via ABC system (n-C18:1, periplasm), encoded by NZ_JVGP01000033_1_25 or NZ_JVGP01000037_1_56.
- Sodium [periplasm] + Phenylacetic acid [periplasm] <-> Sodium [cytosol] + Phenylacetic acid [cytosol]. Phenylacetic acid transport via sodium symport MSF, no gene assigned.
- ATP [cytosol] + H2O [cytosol] + Phosphatidylethanolamine (didodecanoyl, n-C12:0) [cytosol] -> ADP [cytosol] + H+ [cytosol] + Phosphate [cytosol] + Phosphatidylethanolamine (didodecanoyl, n-C12:0) [periplasm]. Phosphatidylethanolamine transport via ABC system (n-C12:0, periplasm), encoded by NZ_JVGP01000033_1_25 or NZ_JVGP01000037_1_55 or NZ_JVGP01000037_1_56.
- ATP [cytosol] + H2O [cytosol] + Phosphatidylethanolamine (ditetradecanoyl, n-C14:0) [cytosol] -> ADP [cytosol] + H+ [cytosol] + Phosphate [cytosol] + Phosphatidylethanolamine (ditetradecanoyl, n-C14:0) [periplasm]. Phosphatidylethanolamine transport via ABC system (n-C14:0, periplasm), encoded by NZ_JVGP01000033_1_25 or NZ_JVGP01000037_1_56.
- ATP [cytosol] + H2O [cytosol] + Phosphatidylethanolamine (ditetradec-7-enoyl, n-C14:1) [cytosol] -> ADP [cytosol] + H+ [cytosol] + Phosphate [cytosol] + Phosphatidylethanolamine (ditetradec-7-enoyl, n-C14:1) [periplasm]. Phosphatidylethanolamine transport via ABC system (n-C14:1, periplasm), encoded by NZ_JVGP01000033_1_25 or NZ_JVGP01000037_1_56.
- ATP [cytosol] + H2O [cytosol] + Phosphatidylethanolamine (dihexadecanoyl, n-C16:0) [cytosol] -> ADP [cytosol] + H+ [cytosol] + Phosphate [cytosol] + Phosphatidylethanolamine (dihexadecanoyl, n-C16:0) [periplasm]. Phosphatidylethanolamine transport via ABC system (n-C16:0, periplasm), encoded by NZ_JVGP01000033_1_25 or NZ_JVGP01000037_1_55 or NZ_JVGP01000037_1_56.
- ATP [cytosol] + H2O [cytosol] + Phosphatidylethanolamine (dioctadecanoyl, n-C18:0) [cytosol] -> ADP [cytosol] + H+ [cytosol] + Phosphate [cytosol] + Phosphatidylethanolamine (dioctadecanoyl, n-C18:0) [periplasm]. Phosphatidylethanolamine transport via ABC system (n-C18:0, periplasm), encoded by NZ_JVGP01000033_1_25 or NZ_JVGP01000037_1_55 or NZ_JVGP01000037_1_56.
- ATP [cytosol] + H2O [cytosol] + Phosphatidylethanolamine (dioctadec-11-enoyl, n-C18:1) [cytosol] -> ADP [cytosol] + H+ [cytosol] + Phosphate [cytosol] + Phosphatidylethanolamine (dioctadec-11-enoyl, n-C18:1) [periplasm]. Phosphatidylethanolamine transport via ABC system (n-C18:1, periplasm), encoded by NZ_JVGP01000033_1_25 or NZ_JVGP01000037_1_55 or NZ_JVGP01000037_1_56.
- ATP [cytosol] + H2O [cytosol] + Phosphatidylglycerol (didodecanoyl, n-C12:0) [cytosol] -> ADP [cytosol] + H+ [cytosol] + Phosphate [cytosol] + Phosphatidylglycerol (didodecanoyl, n-C12:0) [periplasm]. Phosphatidylglycerol transport via ABC system (n-C12:0, periplasm), encoded by NZ_JVGP01000033_1_25 or NZ_JVGP01000037_1_56.
- ATP [cytosol] + H2O [cytosol] + Phosphatidylglycerol (ditetradecanoyl, n-C14:0) [cytosol] -> ADP [cytosol] + H+ [cytosol] + Phosphate [cytosol] + Phosphatidylglycerol (ditetradecanoyl, n-C14:0) [periplasm]. Phosphatidylglycerol transport via ABC system (n-C14:0, periplasm), encoded by NZ_JVGP01000033_1_25 or NZ_JVGP01000037_1_56.
- ATP [cytosol] + H2O [cytosol] + Phosphatidylglycerol (ditetradec-7-enoyl, n-C14:1) [cytosol] -> ADP [cytosol] + H+ [cytosol] + Phosphate [cytosol] + Phosphatidylglycerol (ditetradec-7-enoyl, n-C14:1) [periplasm]. Phosphatidylglycerol transport via ABC system (n-C14:1, periplasm), encoded by NZ_JVGP01000033_1_25 or NZ_JVGP01000037_1_56.
- ATP [cytosol] + H2O [cytosol] + Phosphatidylglycerol (dihexadecanoyl, n-C16:0) [cytosol] -> ADP [cytosol] + H+ [cytosol] + Phosphate [cytosol] + Phosphatidylglycerol (dihexadecanoyl, n-C16:0) [periplasm]. Phosphatidylglycerol transport via ABC system (n-C16:0, periplasm), encoded by NZ_JVGP01000033_1_25 or NZ_JVGP01000037_1_56.
- ATP [cytosol] + H2O [cytosol] + Phosphatidylglycerol (dihexadec-9-enoyl, n-C16:1) [cytosol] -> ADP [cytosol] + H+ [cytosol] + Phosphate [cytosol] + Phosphatidylglycerol (dihexadec-9-enoyl, n-C16:1) [periplasm]. Phosphatidylglycerol transport via ABC system (n-C16:1, periplasm), encoded by NZ_JVGP01000033_1_25 or NZ_JVGP01000037_1_56.
- ATP [cytosol] + H2O [cytosol] + Phosphatidylglycerol (dioctadecanoyl, n-C18:0) [cytosol] -> ADP [cytosol] + H+ [cytosol] + Phosphate [cytosol] + Phosphatidylglycerol (dioctadecanoyl, n-C18:0) [periplasm]. Phosphatidylglycerol transport via ABC system (n-C18:0, periplasm), encoded by NZ_JVGP01000033_1_25 or NZ_JVGP01000037_1_56.
- ATP [cytosol] + H2O [cytosol] + Phosphatidylglycerol (dioctadec-11-enoyl, n-C18:1) [cytosol] -> ADP [cytosol] + H+ [cytosol] + Phosphate [cytosol] + Phosphatidylglycerol (dioctadec-11-enoyl, n-C18:1) [periplasm]. Phosphatidylglycerol transport via ABC system (n-C18:1, periplasm), encoded by NZ_JVGP01000033_1_25 or NZ_JVGP01000037_1_56.
- ATP [cytosol] + H2O [cytosol] + Phosphatidylglycerophosphate (didodecanoyl, n-C12:0) [cytosol] -> ADP [cytosol] + H+ [cytosol] + Phosphate [cytosol] + Phosphatidylglycerophosphate (didodecanoyl, n-C12:0) [periplasm]. Phosphatidylglycerophosphate transport via ABC system (n-C12:0, periplasm), encoded by NZ_JVGP01000033_1_25 or NZ_JVGP01000037_1_55 or NZ_JVGP01000037_1_56.
- ATP [cytosol] + H2O [cytosol] + Phosphatidylglycerophosphate (ditetradecanoyl, n-C14:0) [cytosol] -> ADP [cytosol] + H+ [cytosol] + Phosphate [cytosol] + Phosphatidylglycerophosphate (ditetradecanoyl, n-C14:0) [periplasm]. Phosphatidylglycerophosphate transport via ABC system (n-C14:0, periplasm), encoded by NZ_JVGP01000033_1_25 or NZ_JVGP01000037_1_56.
- ATP [cytosol] + H2O [cytosol] + Phosphatidylglycerophosphate (ditetradec-7-enoyl, n-C14:1) [cytosol] -> ADP [cytosol] + H+ [cytosol] + Phosphate [cytosol] + Phosphatidylglycerophosphate (ditetradec-7-enoyl, n-C14:1) [periplasm]. Phosphatidylglycerophosphate transport via ABC system (n-C14:1, periplasm), encoded by NZ_JVGP01000033_1_25 or NZ_JVGP01000037_1_56.
- ATP [cytosol] + H2O [cytosol] + Phosphatidylglycerophosphate (dihexadecanoyl, n-C16:0) [cytosol] -> ADP [cytosol] + H+ [cytosol] + Phosphate [cytosol] + Phosphatidylglycerophosphate (dihexadecanoyl, n-C16:0) [periplasm]. Phosphatidylglycerophosphate transport via ABC system (n-C16:0, periplasm), encoded by NZ_JVGP01000033_1_25 or NZ_JVGP01000037_1_55 or NZ_JVGP01000037_1_56.
- ATP [cytosol] + H2O [cytosol] + Phosphatidylglycerophosphate (dihexadec-9-enoyl, n-C16:1) [cytosol] -> ADP [cytosol] + H+ [cytosol] + Phosphate [cytosol] + Phosphatidylglycerophosphate (dihexadec-9-enoyl, n-C16:1) [periplasm]. Phosphatidylglycerophosphate transport via ABC system (n-C16:1, periplasm), encoded by NZ_JVGP01000033_1_25 or NZ_JVGP01000037_1_55 or NZ_JVGP01000037_1_56.
- ATP [cytosol] + H2O [cytosol] + Phosphatidylglycerophosphate (dioctadecanoyl, n-C18:0) [cytosol] -> ADP [cytosol] + H+ [cytosol] + Phosphate [cytosol] + Phosphatidylglycerophosphate (dioctadecanoyl, n-C18:0) [periplasm]. Phosphatidylglycerophosphate transport via ABC system (n-C18:0, periplasm), encoded by NZ_JVGP01000033_1_25 or NZ_JVGP01000037_1_55 or NZ_JVGP01000037_1_56.
- ATP [cytosol] + H2O [cytosol] + Phosphatidylglycerophosphate (dioctadec-11-enoyl, n-C18:1) [cytosol] -> ADP [cytosol] + H+ [cytosol] + Phosphate [cytosol] + Phosphatidylglycerophosphate (dioctadec-11-enoyl, n-C18:1) [periplasm]. Phosphatidylglycerophosphate transport via ABC system (n-C18:1, periplasm), encoded by NZ_JVGP01000033_1_25 or NZ_JVGP01000037_1_55 or NZ_JVGP01000037_1_56.
- ATP [cytosol] + H2O [cytosol] + Protoheme [cytosol] -> ADP [cytosol] + H+ [cytosol] + Phosphate [cytosol] + Protoheme [periplasm]. Protoheme transport via ABC system (periplasm) (EC 3.6.3.41), encoded by NZ_JVGP01000035_1_94.
- ATP [cytosol] + H2O [cytosol] + L-Proline [periplasm] -> ADP [cytosol] + H+ [cytosol] + Phosphate [cytosol] + L-Proline [cytosol]. L-proline transport via ABC system (periplasm), encoded by NZ_JVGP01000018_1_25 or NZ_JVGP01000030_1_9 or NZ_JVGP01000033_1_13.
- H+ [periplasm] + L-Proline [periplasm] <-> H+ [cytosol] + L-Proline [cytosol]. L-proline reversible transport via proton symport (periplasm), no gene assigned.
- ATP [cytosol] + H2O [cytosol] + Putrescine [periplasm] -> ADP [cytosol] + H+ [cytosol] + Phosphate [cytosol] + Putrescine [cytosol]. Putrescine transport via ABC system (periplasm) (EC 3.6.3.31), encoded by NZ_JVGP01000008_1_45 or NZ_JVGP01000016_1_28 or NZ_JVGP01000018_1_25 or NZ_JVGP01000033_1_126 or NZ_JVGP01000037_1_255.
- ATP [cytosol] + H2O [cytosol] + D-Ribose [periplasm] -> ADP [cytosol] + H+ [cytosol] + Phosphate [cytosol] + D-Ribose [cytosol]. D-ribose transport via ABC system (periplasm) (EC 3.6.3.17), encoded by NZ_JVGP01000013_1_63 or NZ_JVGP01000013_1_64 or NZ_JVGP01000013_1_90 or NZ_JVGP01000018_1_26 or (NZ_JVGP01000012_1_70 and NZ_JVGP01000013_1_90) or (NZ_JVGP01000013_1_63 and NZ_JVGP01000013_1_64) or (NZ_JVGP01000012_1_70 and NZ_JVGP01000013_1_64 and NZ_JVGP01000018_1_26) or (NZ_JVGP01000012_1_70 and NZ_JVGP01000013_1_90 and NZ_JVGP01000018_1_26).
- Phosphoenolpyruvate [cytosol] + Salicin [periplasm] -> Pyruvate [cytosol] + Salicin 6-phosphate [cytosol]. Salicin transport via PEPPyr  periplasm, encoded by (NZ_JVGP01000008_1_61 and NZ_JVGP01000012_1_27 and NZ_JVGP01000028_1_11) or (NZ_JVGP01000012_1_27 and NZ_JVGP01000028_1_11 and NZ_JVGP01000028_1_12).
- Sodium [periplasm] + L-Serine [periplasm] -> Sodium [cytosol] + L-Serine [cytosol]. L-serine via sodium symport (periplasm), encoded by NZ_JVGP01000008_1_17.
- ATP [cytosol] + H2O [cytosol] + Sulfite [periplasm] -> ADP [cytosol] + H+ [cytosol] + Phosphate [cytosol] + Sulfite [cytosol]. Sulfite transport via ABC system (periplasm), encoded by NZ_JVGP01000019_1_68.
- Phosphoenolpyruvate [cytosol] + Sucrose [periplasm] -> Pyruvate [cytosol] + Sucrose 6-phosphate [cytosol]. Sucrose transport via PEP:Pyr  (periplasm), encoded by NZ_JVGP01000033_1_20.
- ATP [cytosol] + H2O [cytosol] + L-Threonine [periplasm] -> ADP [cytosol] + H+ [cytosol] + Phosphate [cytosol] + L-Threonine [cytosol]. L-threonine transport via ABC system (periplasm), encoded by (NZ_JVGP01000033_1_145 and NZ_JVGP01000033_1_146 and NZ_JVGP01000033_1_147) or (NZ_JVGP01000033_1_143 and NZ_JVGP01000033_1_145 and NZ_JVGP01000033_1_146 and NZ_JVGP01000033_1_147).
- Sodium [periplasm] + L-Threonine [periplasm] -> Sodium [cytosol] + L-Threonine [cytosol]. L-threonine  via sodium symport (periplasm), encoded by NZ_JVGP01000008_1_17.
- Urea [periplasm] <-> Urea [cytosol]. Urea transport via facilitate diffusion (periplasm), no gene assigned.
- H+ [periplasm] + Uridine [periplasm] <-> H+ [cytosol] + Uridine [cytosol]. Uridine transport in via proton symport (periplasm), no gene assigned.
- ATP [cytosol] + H2O [cytosol] + L-Valine [periplasm] -> ADP [cytosol] + H+ [cytosol] + Phosphate [cytosol] + L-Valine [cytosol]. L-valine transport via ABC system (periplasm), encoded by NZ_JVGP01000033_1_147 or (NZ_JVGP01000033_1_143 and NZ_JVGP01000033_1_147) or (NZ_JVGP01000033_1_145 and NZ_JVGP01000033_1_146 and NZ_JVGP01000033_1_147) or (NZ_JVGP01000033_1_143 and NZ_JVGP01000033_1_145 and NZ_JVGP01000033_1_146 and NZ_JVGP01000033_1_147).
- H+ [periplasm] + L-Valine [periplasm] <-> H+ [cytosol] + L-Valine [cytosol]. L-valine reversible transport via proton symport (periplasm), encoded by NZ_JVGP01000022_1_42.
- Cadmium [cytosol] + H+ [periplasm] + Potassium [periplasm] -> H+ [cytosol] + Potassium [cytosol] + Cadmium [periplasm]. Cadmium (Cd+2) transport out via proton antiport (periplasm), encoded by NZ_JVGP01000013_1_280 or NZ_JVGP01000027_1_32 or (NZ_JVGP01000013_1_280 and NZ_JVGP01000027_1_32).
- Potassium [cytosol] + Ammonium [periplasm] -> Ammonium [cytosol] + Potassium [periplasm]. Ammonium transport out via K+ antiport (periplasm), no gene assigned.
- Co2+ [cytosol] + H+ [periplasm] + Potassium [periplasm] -> H+ [cytosol] + Potassium [cytosol] + Co2+ [periplasm]. Cobalt transport out via proton antiporter (periplasm), encoded by NZ_JVGP01000013_1_280 or NZ_JVGP01000027_1_32 or (NZ_JVGP01000013_1_280 and NZ_JVGP01000027_1_32).
- Fe2+ [cytosol] + H+ [periplasm] + Potassium [periplasm] -> H+ [cytosol] + Potassium [cytosol] + Fe2+ [periplasm]. Iron(II) transport out via antiport (periplasm), encoded by NZ_JVGP01000013_1_280 or NZ_JVGP01000027_1_32 or (NZ_JVGP01000013_1_280 and NZ_JVGP01000027_1_32).
- GTP [cytosol] + H2O [cytosol] + Fe2+ [periplasm] -> Fe2+ [cytosol] + GDP [cytosol] + H+ [cytosol] + Phosphate [cytosol]. Iron (II) transport via ABC system (GTP) (periplasm), encoded by NZ_JVGP01000033_1_178.
- Nickel [cytosol] + H+ [periplasm] + Potassium [periplasm] -> H+ [cytosol] + Potassium [cytosol] + Nickel [periplasm]. Nickel transport out via antiport (periplasm), encoded by NZ_JVGP01000013_1_280 or NZ_JVGP01000027_1_32 or (NZ_JVGP01000013_1_280 and NZ_JVGP01000027_1_32).
- Zinc [cytosol] + H+ [periplasm] + Potassium [periplasm] -> H+ [cytosol] + Potassium [cytosol] + Zinc [periplasm]. Zinc transport out via antiport (periplasm), encoded by NZ_JVGP01000013_1_280 or NZ_JVGP01000027_1_32 or (NZ_JVGP01000013_1_280 and NZ_JVGP01000027_1_32).
- ATP [cytosol] + H2O [cytosol] + Chromate [periplasm] -> ADP [cytosol] + H+ [cytosol] + Phosphate [cytosol] + Chromate [cytosol]. Chromate transport via ABC system (periplasm), encoded by NZ_JVGP01000019_1_68.
- H+ [periplasm] + Chromate [cytosol] -> H+ [cytosol] + Chromate [periplasm]. Chromate transport out via proton antiport (cytoplasm to periplasm), no gene assigned.
- ATP [cytosol] + L-Cysteine [cytosol] + H2O [cytosol] -> ADP [cytosol] + H+ [cytosol] + Phosphate [cytosol] + L-Cysteine [periplasm]. L-cysteine export via ABC system (cytoplasm to periplasm) (EC 3.6.3.21), encoded by NZ_JVGP01000037_1_36.
- ATP [cytosol] + H2O [cytosol] + L-Cysteine [periplasm] -> ADP [cytosol] + L-Cysteine [cytosol] + H+ [cytosol] + Phosphate [cytosol]. L-cysteine uptake via ABC system (periplasm) (EC 3.6.3.21), encoded by NZ_JVGP01000029_1_78 and NZ_JVGP01000030_1_24 and NZ_JVGP01000036_1_52.
- ATP [cytosol] + Reduced glutathione [cytosol] + H2O [cytosol] -> ADP [cytosol] + H+ [cytosol] + Phosphate [cytosol] + Reduced glutathione [periplasm]. Glutathione export via ABC system (cytoplasm to periplasm), encoded by NZ_JVGP01000013_1_57 or NZ_JVGP01000037_1_36.
- ATP [cytosol] + H2O [cytosol] + Reduced glutathione [periplasm] -> ADP [cytosol] + Reduced glutathione [cytosol] + H+ [cytosol] + Phosphate [cytosol]. Reduced glutathione via ABC system (periplasm), encoded by NZ_JVGP01000008_1_30 and NZ_JVGP01000008_1_33.
- ATP [cytosol] + H2O [cytosol] + Spermidine [periplasm] -> ADP [cytosol] + H+ [cytosol] + Phosphate [cytosol] + Spermidine [cytosol]. Spermidine transport via ABC system (periplasm) (EC 3.6.3.31), encoded by NZ_JVGP01000016_1_28 or NZ_JVGP01000018_1_25 or NZ_JVGP01000033_1_126 or NZ_JVGP01000037_1_255.
- Spermidine [cytosol] + H+ [periplasm] -> H+ [cytosol] + Spermidine [periplasm]. Spermidine transport out via proton antiport (periplasm), encoded by NZ_JVGP01000016_1_7.

Genes: NZ_JVGP01000037_1_115, NZ_JVGP01000036_1_17, NZ_JVGP01000036_1_18, NZ_JVGP01000036_1_19, NZ_JVGP01000036_1_22, NZ_JVGP01000008_1_31, NZ_JVGP01000029_1_46, NZ_JVGP01000013_1_42, NZ_JVGP01000025_1_17, NZ_JVGP01000037_1_255, NZ_JVGP01000029_1_78, NZ_JVGP01000033_1_13, NZ_JVGP01000008_1_78, NZ_JVGP01000016_1_28, NZ_JVGP01000029_1_77, NZ_JVGP01000033_1_162, NZ_JVGP01000013_1_280, NZ_JVGP01000027_1_32, NZ_JVGP01000028_1_10, NZ_JVGP01000029_1_26, NZ_JVGP01000029_1_27, NZ_JVGP01000028_1_11, NZ_JVGP01000028_1_12, NZ_JVGP01000030_1_9, NZ_JVGP01000018_1_25, NZ_JVGP01000019_1_68, NZ_JVGP01000016_1_75, NZ_JVGP01000037_1_36, NZ_JVGP01000030_1_24, NZ_JVGP01000036_1_52, NZ_JVGP01000033_1_18, NZ_JVGP01000033_1_178, NZ_JVGP01000012_1_68, NZ_JVGP01000013_1_64, NZ_JVGP01000018_1_26, NZ_JVGP01000013_1_63, NZ_JVGP01000013_1_57, NZ_JVGP01000008_1_30, NZ_JVGP01000008_1_33, NZ_JVGP01000033_1_147, NZ_JVGP01000033_1_143, NZ_JVGP01000033_1_145, NZ_JVGP01000033_1_146, NZ_JVGP01000013_1_90, NZ_JVGP01000033_1_126, NZ_JVGP01000027_1_11, NZ_JVGP01000033_1_25, NZ_JVGP01000037_1_56, NZ_JVGP01000037_1_55, NZ_JVGP01000035_1_94, NZ_JVGP01000008_1_45, NZ_JVGP01000012_1_70, NZ_JVGP01000008_1_61, NZ_JVGP01000012_1_27, NZ_JVGP01000008_1_17, NZ_JVGP01000016_1_7, NZ_JVGP01000033_1_20, NZ_JVGP01000022_1_42